One subsystem of EMBL GEMs Cetobacterium somerae ATCC BAA 474, a genome-scale metabolic model of Cetobacterium somerae ATCC BAA 474: 10 reactions and 4 genes.
The model file names no subsystems; reactions are grouped by the subsystem or pathway that their identifiers have in BiGG, VMH, KEGG or MetaCyc, so a group may be only a fragment of its pathway.

reaction | equation | compartment | EC | gene rule | PMID
Murein D,D-carboxypeptidase (murein5p3p) (periplasm) | H2O + Two linked disacharide pentapeptide and tripeptide murein units (uncrosslinked, middle of chain) -> D-Alanine + Two linked disacharide tetrapeptide and tripeptide murein units (uncrosslinked, middle of chain) | periplasm | 3.4.16.4 | WP_084537673.1 | -
Murein polymerizing transglycosylase | 2 Undecaprenyl-diphospho-N-acetylmuramoyl-(N-acetylglucosamine)-L-ala-D-glu-meso-2,6-diaminopimeloyl-D-ala-D-ala [cytosol] -> 2 H+ [cytosol] + 2 Undecaprenyl diphosphate [cytosol] + Two linked disacharide pentapeptide murein units (uncrosslinked, middle of chain) [periplasm] | several | - | WP_023050866.1 or WP_040407717.1 | -
Murein crosslinking transpeptidase 1A:(A2pm->D-ala) (periplasm) | Two linked disacharide pentapeptide murein units (uncrosslinked, middle of chain) -> D-Alanine + Two disacharide linked murein units, pentapeptide crosslinked tetrapeptide (A2pm->D-ala) (middle of chain) | periplasm | - | WP_023050281.1 | -
Murein D,D-carboxypeptidase (murein5px4p) (periplasm) | H2O + Two disacharide linked murein units, pentapeptide crosslinked tetrapeptide (A2pm->D-ala) (middle of chain) -> D-Alanine + Two disacharide linked murein units, tetrapeptide corsslinked tetrapeptide (A2pm->D-ala) (middle of chain) | periplasm | 3.4.16.4 | WP_084537673.1 | -
Murein crosslinking transpeptidase 1B:(A2pm->A2pm) (periplasm) | Two linked disacharide pentapeptide murein units (uncrosslinked, middle of chain) -> D-Alanyl-D-alanine + Two disacharide linked murein units, pentapeptide corsslinked tripeptide (A2pm->A2pm) (middle of chain) | periplasm | - | WP_023050281.1 | -
Murein D,D-carboxypeptidase (murein5p5p) (periplasm) | H2O + Two linked disacharide pentapeptide murein units (uncrosslinked, middle of chain) -> D-Alanine + Two linked disacharide pentapeptide and tetrapeptide murein units (uncrosslinked, middle of chain) | periplasm | 3.4.16.4 | WP_084537673.1 | -
Murein D,D-carboxypeptidase (murein5p4p) (periplasm) | H2O + Two linked disacharide pentapeptide and tetrapeptide murein units (uncrosslinked, middle of chain) -> D-Alanine + Two linked disacharide tetrapeptide murein units (uncrosslinked, middle of chain) | periplasm | 3.4.16.4 | WP_084537673.1 | -
Murein polymerizing transglycosylase 2 (three linked units) | Undecaprenyl-diphospho-N-acetylmuramoyl-(N-acetylglucosamine)-L-ala-D-glu-meso-2,6-diaminopimeloyl-D-ala-D-ala [cytosol] + Two linked disacharide pentapeptide murein units (uncrosslinked, middle of chain) [periplasm] -> H+ [cytosol] + Undecaprenyl diphosphate [cytosol] + Three linked disacharide pentapeptide murein units (uncrosslinked, middle of chain) [periplasm] | several | - | - | -
Murein crosslinking transpeptidase 1A:(A2pm->D-ala) (periplasm) | Three linked disacharide pentapeptide murein units (uncrosslinked, middle of chain) -> 2 D-Alanine + Three disacharide linked murein units (pentapeptide crosslinked tetrapeptide (A2pm->D-ala) tetrapeptide corsslinked tetrapeptide (A2pm->D-ala)) (middle of chain) | periplasm | - | WP_023050281.1 | -
Murein D,D-carboxypeptidase (murein5px4px4p) (periplasm) | H2O + Three disacharide linked murein units (pentapeptide crosslinked tetrapeptide (A2pm->D-ala) tetrapeptide corsslinked tetrapeptide (A2pm->D-ala)) (middle of chain) -> D-Alanine + Three disacharide linked murein units (tetrapeptide crosslinked tetrapeptide (A2pm->D-ala) & tetrapeptide corsslinked tetrapeptide (A2pm->D-ala)) (middle of chain) | periplasm | 3.4.16.4 | WP_084537673.1 | -

Subsystem: Murein Biosynthesis